One subsystem of Bacteria_sp_5 (MetabioinfomicsLab/Sanguineti_2025_code), a genome-scale metabolic model of an organism or community that the file does not name: 6 reactions and 3 genes.

reaction | equation | compartment | EC | gene rule | PMID
2,5-dioxopentanoate:NADP+ 5-oxidoreductase | H2O + NADP + 2,5-Dioxopentanoate ⇌ 2 H+ + NADPH + 2-Oxoglutarate | cytosol | 1.2.1.26 | mca_mca_bin_89263_contig_118634_1313_3 | -
L-Lysine 2,3-aminomutase | L-Lysine ⇌ L-beta-Lysine | cytosol | 5.4.3.2 | mca_mca_bin_89263_contig_80547_913_1974 | -
3-aminopropanal:NAD+ oxidoreductase | 2 H+ + NADH + beta-Alanine ⇌ H2O + NAD + 3-Aminopropanal | cytosol | 1.2.1.19, 1.5.1.35 | mca_mca_bin_89263_contig_118634_1313_3 | -
glutarate-semialdehyde:NAD+ oxidoreductase | H2O + NAD + 5-Oxopentanoate ⇌ 2 H+ + NADH + Glutarate | cytosol | 1.2.1.20 | mca_mca_bin_89263_contig_118634_1334_3 | -
4-aminobutanal:NAD+ 1-oxidoreductase | H2O + NAD + 4-Aminobutanal → 2 H+ + NADH + GABA | cytosol | 1.2.1.19, 1.5.1.35 | mca_mca_bin_89263_contig_118634_1313_3 | -
4-Trimethylammoniobutanal:NAD+ 1-oxidoreductase | H2O + NAD + 4-Trimethylammoniobutanal ⇌ 2 H+ + NADH + gamma-butyrobetaine | cytosol | 1.2.1.47 | mca_mca_bin_89263_contig_118634_1313_3 | -

Subsystem: map00310